Organism: Mus musculus
Category: Metabolic
Propagated by homology from PW043709

Summary
A triglyceride (TG, triacylglycerol, TAG, or triacylglyceride) is an ester derived from glycerol and three fatty acids. Triglycerides are the main constituents of body fat in humans and other animals, as well as vegetable fat. They are also present in the blood to enable the bidirectional transference of adipose fat and blood glucose from the liver, and are a major component of human skin oils. (Wikipedia) De novo biosynthesis of triglycerides is also known as the phosphatidic acid pathway, and it is mainly associated with the liver and adipose tissue. All membrane-localized enzymes are coloured dark green in the image. First, dihydroxyacetone phosphate (or glycerone phosphate) from glycolysis is used by the cytosolic enzyme glycerol-3-phosphate dehydrogenase [NAD(+)] to synthesize sn-glycerol 3-phosphate. Second, the mitochondrial outer membrane enzyme glycerol-3-phosphate acyltransferase esterifies an acyl-group to the sn-1 position of sn-glycerol 3-phosphate to form 1-acyl-sn-glycerol 3-phosphate (lysophosphatidic acid or LPA). The next three steps are localized to the endoplasmic reticulum membrane. The enzyme 1-acyl-sn-glycerol-3-phosphate acyltransferase converts LPA into phosphatidic acid (1,2-diacyl-sn-glycerol 3-phosphate) by esterifying an acyl-group to the sn-2 position of the glycerol backbone. Next, magnesium-dependent phosphatidate phosphatase catalyzes the conversion of phosphatidic acid into diacylglycerol. Last, the enzyme diacylglycerol O-acyltransferase synthesizes triacylglycerol from diacylglycerol and a fatty acyl-CoA.

Proteins
Glycerol-3-phosphate dehydrogenase [NAD(+)], cytoplasmic (Gpd1, P13707)

Metabolites
Coenzyme A; DG(i-24:0/8:0/0:0); Dihydroxyacetone phosphate; Glycerol 3-phosphate; Hydrogen Ion; Isotetracosanoyl-CoA; LysoPA(i-24:0/0:0); NAD; NADH; Octanoyl-CoA; PA(i-24:0/8:0); Phosphate; Stearoyl-CoA; TG(i-24:0/8:0/18:0); Water

Reactions among these elements
1. Dihydroxyacetone phosphate + NADH => Glycerol 3-phosphate + NAD; enzyme: Glycerol-3-phosphate dehydrogenase [NAD(+)], cytoplasmic (Gpd1)
2. Isotetracosanoyl-CoA + Glycerol 3-phosphate => Coenzyme A + LysoPA(i-24:0/0:0); enzyme: Glycerol-3-phosphate acyltransferase (Gpam)
3. LysoPA(i-24:0/0:0) + Octanoyl-CoA => Coenzyme A + PA(i-24:0/8:0); enzyme: 1-Acyl-sn-glycerol-3-phosphate acyltransferase
4. PA(i-24:0/8:0) + Water => DG(i-24:0/8:0/0:0) + Phosphate; enzyme: Phosphatidate phosphatase
5. DG(i-24:0/8:0/0:0) + Stearoyl-CoA => TG(i-24:0/8:0/18:0) + Coenzyme A; enzyme: Diacylglycerol O-acyltransferase

Pathway: De Novo Triacylglycerol Biosynthesis TG(i-24:0/8:0/18:0) (PW151354)